Roseibacterium-elongatum (paromita98/RECONSTRUCTION-OF-GENOME-SCALE-METABOLIC-MODEL): purine ribonucleosides degradation
Organism: Roseicyclus elongatus
16 reactions and 4 genes.

1. Adenosine aminohydrolase (rxn01137_c0), EC 3.5.4.4
   H2O + H+ + Adenosine → NH3 + Inosine  (cytosol)

2. inosine:phosphate alpha-D-ribosyltransferase (rxn01358_c0), EC 2.4.2.1
   Phosphate + Inosine ⇌ Ribose 1-phosphate + HYXN  (cytosol)
   Genes: NZ_CP004372_1_1656373_1657062

3. Deoxyinosine:orthophosphate ribosyltransferase (rxn01985_c0), EC 2.4.2.2, 2.4.2.4
   Phosphate + Deoxyinosine ⇌ HYXN + deoxyribose-1-phosphate  (cytosol)
   Genes: NZ_CP004372_1_1656373_1657062 or NZ_CP004372_1_3514472_3513186

4. Deoxyguanosine:orthophosphate ribosyltransferase (rxn01446_c0), EC 2.4.2.2, 2.4.2.4
   Phosphate + Deoxyguanosine ⇌ Guanine + deoxyribose-1-phosphate  (cytosol)
   Genes: NZ_CP004372_1_1656373_1657062 or NZ_CP004372_1_3514472_3513186

5. guanosine:phosphate alpha-D-ribosyltransferase (rxn01548_c0), EC 2.4.2.1
   Phosphate + Guanosine ⇌ Ribose 1-phosphate + Guanine  (cytosol)
   Genes: NZ_CP004372_1_1656373_1657062

6. D-Ribose 1,5-phosphomutase (rxn00778_c0), EC 5.4.2.2, 2.7.5.1
   Ribose 1-phosphate ⇌ ribose-5-phosphate  (cytosol)
   Genes: NZ_CP004372_1_2192197_2190839 or NZ_CP004372_1_3513180_3512005

7. Adenosine:phosphate alpha-D-ribosyltransferase (rxn01138_c0), EC 2.4.2.1
   Phosphate + Adenosine ⇌ Adenine + Ribose 1-phosphate  (cytosol)
   Genes: NZ_CP004372_1_1656373_1657062

8. Deoxyadenosine:orthophosphate ribosyltransferase (rxn01859_c0), EC 2.4.2.1
   Phosphate + Deoxyadenosine ⇌ Adenine + deoxyribose-1-phosphate  (cytosol)
   Genes: NZ_CP004372_1_1656373_1657062

9. deoxyuridine:orthophosphate 2-deoxy-D-ribosyltransferase (rxn01799_c0), EC 2.4.2.2, 2.4.2.4
   Phosphate + Deoxyuridine ⇌ Uracil + deoxyribose-1-phosphate  (cytosol)
   Genes: NZ_CP004372_1_1656373_1657062 or NZ_CP004372_1_3514472_3513186

10. 2-Deoxy-D-ribose 1-phosphate 1,5-phosphomutase (rxn01986_c0), EC 5.4.2.7, 2.7.5.6
   deoxyribose-1-phosphate ⇌ deoxyribose-5-phosphate  (cytosol)
   Genes: NZ_CP004372_1_3513180_3512005

11. purine-nucleoside:phosphate ribosyltransferase (rxn01684_c0), EC 2.4.2.1
   Phosphate + Nebularine ⇌ Ribose 1-phosphate + Purine  (cytosol)
   Genes: NZ_CP004372_1_1656373_1657062

12. D-Ribose 1,5-phosphomutase (rxn15115_c0), EC 5.4.2.2, 2.7.5.1
   Ribose 1-phosphate ⇌ alpha-D-Ribose 5-phosphate  (cytosol)
   Genes: NZ_CP004372_1_2192197_2190839 or NZ_CP004372_1_3513180_3512005

13. N-Ribosylnicotinamide:orthophosphate ribosyltransferase (rxn01646_c0), EC 2.4.2.1
   Phosphate + N-Ribosylnicotinamide → H+ + Nicotinamide + Ribose 1-phosphate  (cytosol)
   Genes: NZ_CP004372_1_1656373_1657062

14. Nicotinate D-ribonucleoside:orthophosphate ribosyltransferase (rxn01647_c0), EC 2.4.2.1
   Phosphate + Nicotinate D-ribonucleoside → H+ + Ribose 1-phosphate + Niacin  (cytosol)
   Genes: NZ_CP004372_1_1656373_1657062

15. Xanthosine:orthophosphate ribosyltransferase (rxn01649_c0), EC 2.4.2.1
   Phosphate + Xanthosine → Ribose 1-phosphate + XAN  (cytosol)
   Genes: NZ_CP004372_1_1656373_1657062

16. Deoxyadenosine aminohydrolase (rxn01858_c0), EC 3.5.4.4
   H2O + H+ + Deoxyadenosine → NH3 + Deoxyinosine  (cytosol)